# Biosynthesis of nucleotide sugars - Sphingomonas daechungensis
KEGG pathway sdh01250
Organism: Sphingomonas daechungensis (Prokaryotes > Bacteria > Alphaproteobacteria > Sphingomonas)
Derived from the reference map by orthology, which does not show that the pathway is active here.
Only part of this genome's gene assignments is listed here.
Class: Pathway map

[dTDP-L-Rha biosynthesis, Glc-1P => dTDP-L-Rha (module M00793, partly present)]
1) D-Glucose 1-phosphate => dTDP-glucose. dTTP + D-Glucose 1-phosphate <=> Diphosphate + dTDP-glucose (R02328, EC 2.7.7.24). Catalysed by glucose-1-phosphate thymidylyltransferase: rfbA (H9L15_11935).
2) dTDP-glucose => dTDP-4-oxo-6-deoxy-D-glucose. Reaction R06513.
3) dTDP-4-oxo-6-deoxy-D-glucose <=> dTDP-4-dehydro-beta-L-rhamnose (R06514, EC 5.1.3.13). Catalysed by dTDP-4-dehydrorhamnose 3,5-epimerase: rfbC (H9L15_11950).
4) dTDP-4-dehydro-beta-L-rhamnose => dTDP-L-rhamnose. dTDP-L-rhamnose + NADP+ <=> dTDP-4-dehydro-beta-L-rhamnose + NADPH + H+ (R02777, EC 1.1.1.133). Catalysed by dTDP-4-dehydrorhamnose reductase: rfbD (H9L15_11940).

[UDP-MurNAc biosynthesis, Fru-6P => UDP-MurNAc (module M00995, partly present)]
1) D-Fructose 6-phosphate => D-Glucosamine 6-phosphate. L-Glutamine + D-Fructose 6-phosphate <=> L-Glutamate + D-Glucosamine 6-phosphate (R00768, EC 2.6.1.16). Catalysed by glutamine---fructose-6-phosphate transaminase (isomerizing): glmS (H9L15_11835).
2) D-Glucosamine 6-phosphate => alpha-D-Glucosamine 1-phosphate. alpha-D-Glucosamine 1-phosphate <=> D-Glucosamine 6-phosphate (R02060, EC 5.4.2.10). Catalysed by phosphoglucosamine mutase: H9L15_11870.
3) alpha-D-Glucosamine 1-phosphate => N-Acetyl-alpha-D-glucosamine 1-phosphate. Reaction R05332.
4) N-Acetyl-alpha-D-glucosamine 1-phosphate => UDP-N-acetyl-alpha-D-glucosamine. Reaction R00416.
5) UDP-N-acetyl-alpha-D-glucosamine => UDP-N-acetyl-3-(1-carboxyvinyl)-D-glucosamine. Phosphoenolpyruvate + UDP-N-acetyl-alpha-D-glucosamine <=> UDP-N-acetyl-3-(1-carboxyvinyl)-D-glucosamine + Orthophosphate (R00660, EC 2.5.1.7). Catalysed by UDP-N-acetylglucosamine 1-carboxyvinyltransferase: murA (H9L15_15495).
6) UDP-N-acetyl-3-(1-carboxyvinyl)-D-glucosamine => UDP-N-acetylmuramate. Reaction R03191 or R03192.

[UDP-Glc biosynthesis, Glc => UDP-Glc (module M00549, partly present)]
1) alpha-D-Glucose => alpha-D-Glucose 6-phosphate. ATP + alpha-D-Glucose <=> ADP + alpha-D-Glucose 6-phosphate (R01786, EC 2.7.1.2). Catalysed by glucokinase: H9L15_02695, glk (H9L15_10760).
2) alpha-D-Glucose 6-phosphate => D-Glucose 1-phosphate. Reaction R00959.
3) D-Glucose 1-phosphate => UDP-glucose. UTP + D-Glucose 1-phosphate <=> Diphosphate + UDP-glucose (R00289, EC 2.7.7.9). Catalysed by UTP--glucose-1-phosphate uridylyltransferase: H9L15_06855.

[UDP-MurNAc biosynthesis, anhMurNAc => UDP-MurNAc (module M00996, partly present)]
1) 1,6-Anhydro-N-acetyl-beta-muramate => N-Acetylmuramic acid 6-phosphate. Reaction R12755.
2) N-Acetylmuramic acid 6-phosphate => N-Acetylmuramate. Reaction R11785.
3) N-Acetylmuramate => N-Acetylmuramic acid alpha-1-phosphate. N-Acetylmuramate + ATP <=> N-Acetylmuramic acid alpha-1-phosphate + ADP (R11024, EC 2.7.1.221). Catalysed by N-acetylmuramate 1-kinase: H9L15_11075.
4) N-Acetylmuramic acid alpha-1-phosphate => UDP-N-acetylmuramate. N-Acetylmuramic acid alpha-1-phosphate + UTP <=> UDP-N-acetylmuramate + Diphosphate (R11025, EC 2.7.7.99). Catalysed by N-acetyl-alpha-D-muramate 1-phosphate uridylyltransferase: H9L15_11070.

[Further reactions]
- D-Glucose 1-phosphate => CDP-glucose. CTP + D-Glucose 1-phosphate <=> Diphosphate + CDP-glucose (R00956, EC 2.7.7.33). Catalysed by glucose-1-phosphate cytidylyltransferase: rfbF (H9L15_15115).
- D-Mannose 1-phosphate => GDP-mannose. GTP + D-Mannose 1-phosphate <=> Diphosphate + GDP-mannose (R00885, EC 2.7.7.13). Catalysed by mannose-1-phosphate guanylyltransferase: H9L15_14255, H9L15_14260.
- D-Ribulose 5-phosphate => D-Arabinose 5-phosphate. D-Arabinose 5-phosphate <=> D-Ribulose 5-phosphate (R01530, EC 5.3.1.13). Catalysed by arabinose-5-phosphate isomerase: H9L15_12090.
- UDP-N-acetyl-alpha-D-glucosamine <=> UDP-N-acetyl-D-mannosamine (R00420, EC 5.1.3.14). Catalysed by UDP-N-acetylglucosamine 2-epimerase (non-hydrolysing): wecB (H9L15_04365).
- UDP-alpha-D-galactose <=> UDP-alpha-D-galactofuranose (R00505, EC 5.4.99.9). Catalysed by UDP-galactopyranose mutase: glf (H9L15_16295).
- UDP-L-arabinose <=> UDP-L-arabinofuranose (R09009, EC 5.4.99.9). Catalysed by UDP-galactopyranose mutase: glf.
- N-Acetyl-D-glucosamine => N-Acetyl-alpha-D-glucosamine 1-phosphate. N-Acetyl-D-glucosamine + ATP <=> N-Acetyl-alpha-D-glucosamine 1-phosphate + ADP (R08968, EC 2.7.1.162, 2.7.1.-). Catalysed by N-acetylmuramate 1-kinase: H9L15_11075.
- D-Fructose => D-Fructose 6-phosphate. ATP + D-Fructose <=> ADP + D-Fructose 6-phosphate (R00760, EC 2.7.1.4). Catalysed by fructokinase: H9L15_12245.
